KBase model GCF_000024925.1: Purine metabolism
Organism: Sanguibacter keddieii DSM 10542
49 reactions and 37 genes.
The model file names no subsystems; reactions are grouped by the subsystem or pathway that their identifiers have in BiGG, VMH, KEGG or MetaCyc, so a group may be only a fragment of its pathway.

1. ATP:AMP phosphotransferase (rxn00097_c0), EC 2.7.4.3
   ATP + AMP + H+ ⇌ 2 ADP  (cytosol)
   Genes: SKED_RS14495
   KEGG R00127

2. 1-(5-Phospho-D-ribosyl)-5-amino-4-imidazolecarboxylate carboxy-lyase (rxn02938_c0), EC 4.1.1.21
   H+ + 5'-Phosphoribosyl-4-carboxy-5-aminoimidazole → CO2 + AIR  (cytosol)
   Genes: (SKED_RS04165 and SKED_RS04170) or SKED_RS04165 or SKED_RS04170
   KEGG R04209

3. 2-(Formamido)-N1-(5-phosphoribosyl)acetamidine cyclo-ligase (ADP-forming) (rxn02937_c0), EC 6.3.3.1
   ATP + 5'-Phosphoribosylformylglycinamidine ⇌ ADP + Phosphate + H+ + AIR  (cytosol)
   Genes: SKED_RS16735
   KEGG R04208

4. 2'-Deoxyguanosine 5'-monophosphate phosphohydrolase (rxn01445_c0), EC 3.1.3.5
   H2O + dGMP → Phosphate + Deoxyguanosine  (cytosol)
   Genes: SKED_RS17325
   KEGG R01968

5. Deoxyguanosine:orthophosphate ribosyltransferase (rxn01446_c0), EC 2.4.2.1, 2.4.2.4
   Phosphate + Deoxyguanosine ⇌ Guanine + deoxyribose-1-phosphate  (cytosol)
   Genes: SKED_RS12560
   KEGG R01969

6. guanosine:phosphate alpha-D-ribosyltransferase (rxn01548_c0), EC 2.4.2.1, 2.4.2.15
   Phosphate + Guanosine ⇌ Guanine + Ribose 1-phosphate  (cytosol)
   Genes: SKED_RS12560
   KEGG R02147

7. GMP:diphosphate 5-phospho-alpha-D-ribosyltransferase (rxn00915_c0), EC 2.4.2.22, 2.4.2.7, 2.4.2.8
   PRPP + Guanine → PPi + H+ + GMP  (cytosol)
   Genes: SKED_RS15770 or SKED_RS05000
   KEGG R01229

8. Guanosine 5'-monophosphate phosphohydrolase (rxn00913_c0), EC 3.1.3.5
   H2O + GMP → Phosphate + Guanosine  (cytosol)
   Genes: SKED_RS17325
   KEGG R01227

9. ATP:GMP phosphotransferase (rxn00239_c0), EC 2.7.4.8
   ATP + H+ + GMP ⇌ ADP + GDP  (cytosol)
   Genes: SKED_RS08840
   KEGG R00332

10. inosine:phosphate alpha-D-ribosyltransferase (rxn01358_c0), EC 2.4.2.1, 2.4.2.15
   Phosphate + Inosine ⇌ HYXN + Ribose 1-phosphate  (cytosol)
   Genes: SKED_RS12560
   KEGG R01863

11. IMP:diphosphate phospho-D-ribosyltransferase (rxn00836_c0), EC 2.4.2.8
   PRPP + HYXN → PPi + H+ + IMP  (cytosol)
   Genes: SKED_RS15770
   KEGG R01132

12. IMP:L-aspartate ligase (GDP-forming) (rxn00838_c0), EC 6.3.4.4
   GTP + L-Aspartate + IMP → Phosphate + GDP + 2 H+ + Adenylosuccinate  (cytosol)
   Genes: SKED_RS17265
   KEGG R01135

13. N6-(1,2-dicarboxyethyl)AMP AMP-lyase (fumarate-forming) (rxn00800_c0), EC 4.3.2.2
   Adenylosuccinate ⇌ AMP + Fumarate  (cytosol)
   Genes: SKED_RS17670
   KEGG R01083

14. 1-(5'-Phosphoribosyl)-5-amino-4-(N-succinocarboxamide)-imidazole AMP-lyase (rxn03136_c0), EC 4.3.2.2
   SAICAR ⇌ H+ + Fumarate + AICAR  (cytosol)
   Genes: SKED_RS17670
   KEGG R04559

15. 10-Formyltetrahydrofolate:5'-phosphoribosyl-5-amino-4-imidazolecarboxamide formyltransferase (rxn03137_c0), EC 2.1.2.3
   10-Formyltetrahydrofolate + AICAR ⇌ Tetrahydrofolate + FAICAR  (cytosol)
   Genes: SKED_RS13790
   KEGG R04560

16. 10-Formyltetrahydrofolate:5'-phosphoribosylglycinamide formyltransferase (rxn03004_c0), EC 2.1.2.2
   10-Formyltetrahydrofolate + GAR ⇌ H+ + Tetrahydrofolate + N-Formyl-GAR  (cytosol)
   Genes: SKED_RS13795
   KEGG R04325

17. 5'-Phosphoribosylformylglycinamide:L-glutamine amido-ligase (ADP-forming) (rxn03084_c0), EC 6.3.5.3
   H2O + ATP + L-Glutamine + N-Formyl-GAR → ADP + Phosphate + L-Glutamate + H+ + 5'-Phosphoribosylformylglycinamidine  (cytosol)
   Genes: SKED_RS17215 and SKED_RS17070 and SKED_RS17220
   KEGG R04463

18. IMP 1,2-hydrolase (decyclizing) (rxn00832_c0), EC 2.1.2.3, 3.5.4.10
   H2O + IMP ⇌ FAICAR  (cytosol)
   Genes: SKED_RS13790
   KEGG R01127

19. Inosine 5'-monophosphate phosphohydrolase (rxn00831_c0), EC 3.1.3.5, 3.1.3.99
   H2O + IMP → Phosphate + Inosine  (cytosol)
   Genes: SKED_RS17325
   KEGG R01126

20. IMP:NAD+ oxidoreductase (rxn00834_c0), EC 1.1.1.205
   H2O + NAD + IMP ⇌ NADH + H+ + XMP  (cytosol)
   Genes: SKED_RS14070 and SKED_RS07990
   KEGG R01130

21. Xanthosine 5'-phosphate phosphohydrolase (rxn01961_c0), EC 3.1.3.5
   H2O + XMP → Phosphate + Xanthosine  (cytosol)
   Genes: SKED_RS17325
   KEGG R02719

22. Xanthosine:orthophosphate ribosyltransferase (rxn01649_c0), EC 2.4.2.-, 2.4.2.1
   Phosphate + Xanthosine ⇌ XAN + Ribose 1-phosphate  (cytosol)
   Genes: SKED_RS12560
   KEGG R02297

23. XMP:pyrophosphate phosphoribosyltransferase (rxn01544_c0), EC 2.4.2.22, 2.4.2.8
   PRPP + XAN → PPi + H+ + XMP  (cytosol)
   Genes: SKED_RS15770 or SKED_RS05000
   KEGG R02142

24. Xanthosine-5'-phosphate:ammonia ligase (AMP-forming) (rxn00916_c0), EC 6.3.4.1, 6.3.5.2
   ATP + NH3 + XMP → PPi + AMP + 3 H+ + GMP  (cytosol)
   KEGG R01230

25. Adenosine:phosphate alpha-D-ribosyltransferase (rxn01138_c0), EC 2.4.2.1
   Phosphate + Adenosine ⇌ Adenine + Ribose 1-phosphate  (cytosol)
   Genes: SKED_RS12560
   KEGG R01561

26. AMP:diphosphate phospho-D-ribosyltransferase (rxn00139_c0), EC 2.4.2.7, 2.4.2.8
   PRPP + Adenine → PPi + AMP + H+  (cytosol)
   Genes: SKED_RS08615
   KEGG R00190

27. Deoxyadenosine:orthophosphate ribosyltransferase (rxn01859_c0), EC 2.4.2.1
   Phosphate + Deoxyadenosine ⇌ Adenine + deoxyribose-1-phosphate  (cytosol)
   Genes: SKED_RS12560
   KEGG R02557

28. Deoxyinosine:orthophosphate ribosyltransferase (rxn01985_c0), EC 2.4.2.1, 2.4.2.4
   Phosphate + Deoxyinosine ⇌ HYXN + deoxyribose-1-phosphate  (cytosol)
   Genes: SKED_RS12560
   KEGG R02748

29. 2'-Deoxyguanosine 5'-triphosphate:oxydized-thioredoxin 2'-oxidoreductase (rxn05234_c0), EC 1.17.4.2
   GTP + trdrd → H2O + dGTP + trdox  (cytosol)
   Genes: SKED_RS10545
   KEGG R02020

30. ATP:dGDP phosphotransferase (rxn01353_c0), EC 2.7.4.6
   ATP + dGDP ⇌ ADP + dGTP  (cytosol)
   Genes: SKED_RS11695
   KEGG R01857

31. rxn04457 (rxn04457_c0)
   5-Hydroxy-2-oxo-4-ureido-2,5-dihydro-1H-imidazole-5-carboxylate → CO2 + (R)-Allantoin  (cytosol)
   KEGG R06605

32. 5-phosphoribosylamine:diphosphate phospho-alpha-D-ribosyltransferase (glutamate-amidating) (rxn00790_c0), EC 2.4.2.14
   H2O + L-Glutamine + PRPP → PPi + L-Glutamate + H+ + 5-Phosphoribosylamine  (cytosol)
   Genes: SKED_RS16740
   KEGG R01072

33. 5-Phospho-D-ribosylamine:glycine ligase (ADP-forming) (rxn02895_c0), EC 6.3.4.13
   ATP + Glycine + 5-Phosphoribosylamine → ADP + Phosphate + H+ + GAR  (cytosol)
   Genes: SKED_RS17260
   KEGG R04144

34. ATP:GDP phosphotransferase (rxn00237_c0), EC 2.7.4.6
   ATP + GDP ⇌ ADP + GTP  (cytosol)
   Genes: SKED_RS11695
   KEGG R00330

35. Adenosine 5'-monophosphate phosphohydrolase (rxn00132_c0), EC 3.1.3.5
   H2O + AMP → Phosphate + Adenosine  (cytosol)
   Genes: SKED_RS17325
   KEGG R00183

36. Adenosine aminohydrolase (rxn01137_c0), EC 3.5.4.4
   H2O + H+ + Adenosine → NH3 + Inosine  (cytosol)
   Genes: SKED_RS12605 and SKED_RS06180 and SKED_RS14705
   KEGG R01560

37. ATP:(d)GMP phosphotransferase (rxn01509_c0), EC 2.7.4.12, 2.7.4.8
   ATP + H+ + dGMP ⇌ ADP + dGDP  (cytosol)
   Genes: SKED_RS08840
   KEGG R02090

38. 1-(5-Phosphoribosyl)-5-amino-4-carboxyimidazole:L-aspartate ligase (ADP-forming) (rxn03147_c0), EC 6.3.2.6
   ATP + L-Aspartate + 5'-Phosphoribosyl-4-carboxy-5-aminoimidazole → ADP + Phosphate + H+ + SAICAR  (cytosol)
   Genes: SKED_RS17255
   KEGG R04591

39. ATP:IDP phosphotransferase (rxn00515_c0), EC 2.7.4.6
   ATP + IDP ⇌ ADP + ITP  (cytosol)
   Genes: SKED_RS11695
   KEGG R00722

40. ADPribose ribophosphohydrolase (rxn00775_c0), EC 3.6.1.-, 3.6.1.13, 3.6.1.21
   H2O + ADPribose → AMP + 2 H+ + ribose-5-phosphate  (cytosol)
   Genes: SKED_RS12270 and SKED_RS10830 and SKED_RS07375
   KEGG R01054_C00117xC03736

41. 2'-Deoxyadenosine 5'-diphosphate:oxidized-thioredoxin 2'-oxidoreductase (rxn05231_c0), EC 1.17.4.1
   ADP + trdrd → H2O + dADP + trdox  (cytosol)
   Genes: SKED_RS04990 and SKED_RS04985 and SKED_RS04995
   KEGG R02017

42. ATP:dAMP phosphotransferase (rxn01127_c0), EC 2.7.4.11, 2.7.4.3
   ATP + H+ + dAMP ⇌ ADP + dADP  (cytosol)
   Genes: SKED_RS14495
   KEGG R01547

43. ATP:dADP phosphotransferase (rxn00839_c0), EC 2.7.4.6
   ATP + dADP ⇌ ADP + dATP  (cytosol)
   Genes: SKED_RS11695
   KEGG R01137

44. ATP:GTP 3'-diphosphotransferase (rxn00303_c0), EC 2.7.6.5
   ATP + GTP ⇌ AMP + 2 H+ + Guanosine 5'-triphosphate,3'-diphosphate  (cytosol)
   Genes: SKED_RS08620 or SKED_RS12870
   KEGG R00429

45. ATP diphosphate-lyase (cyclizing; 3',5'-cyclic-AMP-forming) (rxn00065_c0), EC 4.6.1.1
   ATP → PPi + H+ + cAMP  (cytosol)
   Genes: (SKED_RS00115 and SKED_RS12480) or (SKED_RS00115 and SKED_RS12480)
   KEGG R00089

46. 2'-Deoxyadenosine 5'-monophosphate phosphohydrolase (rxn01507_c0), EC 3.1.3.5
   H2O + dAMP → Phosphate + Deoxyadenosine  (cytosol)
   Genes: SKED_RS17325
   KEGG R02088

47. Deoxyadenosine aminohydrolase (rxn01858_c0), EC 3.5.4.4
   H2O + H+ + Deoxyadenosine → NH3 + Deoxyinosine  (cytosol)
   Genes: SKED_RS12605 and SKED_RS06180 and SKED_RS14705
   KEGG R02556

48. 2'-Deoxyguanosine 5'-diphosphate:oxidized-thioredoxin 2'-oxidoreductase (rxn05233_c0), EC 1.17.4.1
   GDP + trdrd → H2O + dGDP + trdox  (cytosol)
   Genes: SKED_RS04990 and SKED_RS04985 and SKED_RS04995
   KEGG R02019

49. 2'-Deoxyadenosine 5'-triphosphate:oxydized-thioredoxin 2'-oxidoreductase (rxn05232_c0), EC 1.17.4.2
   ATP + trdrd → H2O + dATP + trdox  (cytosol)
   Genes: SKED_RS10545
   KEGG R02014

Genes: SKED_RS15770, SKED_RS12560, SKED_RS17670, SKED_RS14495, SKED_RS17325, SKED_RS04165, SKED_RS04170, SKED_RS10545, SKED_RS08615, SKED_RS16740, SKED_RS11695, SKED_RS17265, SKED_RS08840, SKED_RS05000, SKED_RS17255, SKED_RS13790, SKED_RS12270, SKED_RS10830, SKED_RS07375, SKED_RS17260, SKED_RS04990, SKED_RS04985, SKED_RS04995, SKED_RS08620, SKED_RS12870, SKED_RS00115, SKED_RS12480, SKED_RS16735, SKED_RS14070, SKED_RS07990, SKED_RS17215, SKED_RS17070, SKED_RS17220, SKED_RS13795, SKED_RS12605, SKED_RS06180, SKED_RS14705